A KEGG organism pathway
Organism: Chlamydia trachomatis RC-J/953 (Prokaryotes > Bacteria > Chlamydiota > Chlamydia) (part 2 of 3)
Genes are placed on KEGG's reference pathway by orthology. The organism may not use every step.

Reaction sequence 14
Step 8: Riboflavin <=> FMN. ATP + Riboflavin <=> ADP + FMN (R00549, EC 2.7.1.26). Catalysed by riboflavin kinase / FMN adenylyltransferase: CTRC953_00485.
Step 9: FMN <=> FAD. ATP + FMN <=> Diphosphate + FAD (R00161, EC 2.7.7.2). Catalysed by riboflavin kinase / FMN adenylyltransferase: CTRC953_00485.

Reaction sequence 15 (genes listed for only part of it)
Step 1: UDP-N-acetyl-alpha-D-glucosamine <=> UDP-3-O-(3-hydroxytetradecanoyl)-N-acetylglucosamine. (3R)-3-Hydroxytetradecanoyl-[acyl-carrier protein] + UDP-N-acetyl-alpha-D-glucosamine <=> Acyl-carrier protein + UDP-3-O-(3-hydroxytetradecanoyl)-N-acetylglucosamine (R04567, EC 2.3.1.129). Catalysed by UDP-N-acetylglucosamine acyltransferase: CTRC953_02790.
Step 2: UDP-3-O-(3-hydroxytetradecanoyl)-N-acetylglucosamine <=> UDP-3-O-(3-hydroxytetradecanoyl)-D-glucosamine. UDP-3-O-(3-hydroxytetradecanoyl)-N-acetylglucosamine + H2O <=> UDP-3-O-(3-hydroxytetradecanoyl)-D-glucosamine + Acetate (R04587, EC 3.5.1.108). Catalysed by UDP-3-O-[3-hydroxymyristoyl] N-acetylglucosamine deacetylase: lpxC (CTRC953_02800).
Step 3: UDP-3-O-(3-hydroxytetradecanoyl)-D-glucosamine <=> UDP-2,3-bis(3-hydroxytetradecanoyl)glucosamine. UDP-3-O-(3-hydroxytetradecanoyl)-D-glucosamine + (3R)-3-Hydroxytetradecanoyl-[acyl-carrier protein] <=> UDP-2,3-bis(3-hydroxytetradecanoyl)glucosamine + Acyl-carrier protein (R04550, EC 2.3.1.191). Catalysed by UDP-3-O-[3-hydroxymyristoyl] glucosamine N-acyltransferase: lpxD (CTRC953_01250).
Step 4: UDP-2,3-bis(3-hydroxytetradecanoyl)glucosamine <=> Lipid X. Reaction R04549. No gene is listed for this step.
Step 5: UDP-2,3-bis(3-hydroxytetradecanoyl)glucosamine + Lipid X <=> Lipid A disaccharide. UDP-2,3-bis(3-hydroxytetradecanoyl)glucosamine + Lipid X <=> UDP + Lipid A disaccharide (R04606, EC 2.4.1.182). Catalysed by lipid-A-disaccharide synthase: lpxB (CTRC953_02130).
Step 6: Lipid A disaccharide <=> 2,3,2'3'-Tetrakis(3-hydroxytetradecanoyl)-D-glucosaminyl-1,6-beta-D-glucosamine 1,4'-bisphosphate. ATP + Lipid A disaccharide <=> ADP + 2,3,2'3'-Tetrakis(3-hydroxytetradecanoyl)-D-glucosaminyl-1,6-beta-D-glucosamine 1,4'-bisphosphate (R04657, EC 2.7.1.130). Catalysed by tetraacyldisaccharide 4'-kinase: lpxK (CTRC953_02085).
Step 7: 2,3,2'3'-Tetrakis(3-hydroxytetradecanoyl)-D-glucosaminyl-1,6-beta-D-glucosamine 1,4'-bisphosphate <=> 3-Deoxy-D-manno-octulosonyl-lipid IV(A). 2,3,2'3'-Tetrakis(3-hydroxytetradecanoyl)-D-glucosaminyl-1,6-beta-D-glucosamine 1,4'-bisphosphate + CMP-3-deoxy-D-manno-octulosonate <=> 3-Deoxy-D-manno-octulosonyl-lipid IV(A) + CMP (R04658, EC 2.4.99.12). Catalysed by 3-deoxy-D-manno-octulosonic-acid transferase: CTRC953_01070.
Step 8: 3-Deoxy-D-manno-octulosonyl-lipid IV(A) <=> KDO2-lipid IVA. 3-Deoxy-D-manno-octulosonyl-lipid IV(A) + CMP-3-deoxy-D-manno-octulosonate <=> KDO2-lipid IVA + CMP (R05074, EC 2.4.99.13). Catalysed by 3-deoxy-D-manno-octulosonic-acid transferase: CTRC953_01070.
Step 9: KDO2-lipid IVA <=> Lauroyl-KDO2-lipid IV(A). Dodecanoyl-[acyl-carrier protein] + KDO2-lipid IVA <=> Lauroyl-KDO2-lipid IV(A) + Acyl-carrier protein (R05146, EC 2.3.1.241). Catalysed by Kdo2-lipid IVA lauroyltransferase/acyltransferase: CTRC953_00055.
Step 10: Lauroyl-KDO2-lipid IV(A) <=> KDO2-lipid A. Reaction R05075. No gene is listed for this step.

Reaction sequence 16 (genes listed for only part of it)
Step 1: Oxaloacetate <=> Phosphoenolpyruvate. GTP + Oxaloacetate <=> GDP + Phosphoenolpyruvate + CO2 (R00431, EC 4.1.1.32). Catalysed by phosphoenolpyruvate carboxykinase (GTP): CTRC953_03745. Alternatively: ITP + Oxaloacetate <=> IDP + Phosphoenolpyruvate + CO2 (R00726, EC 4.1.1.32). Catalysed by phosphoenolpyruvate carboxykinase (GTP): CTRC953_03745.
Step 2: Phosphoenolpyruvate <=> 2-Phospho-D-glycerate. Reaction R00658 (eno), as in step 5 of reaction sequence 7.
Step 3: 2-Phospho-D-glycerate <=> 3-Phospho-D-glycerate. Reaction R01518 (CTRC953_03805), as in step 4 of reaction sequence 7.
Step 4: 3-Phospho-D-glycerate <=> 3-Phospho-D-glyceroyl phosphate. Reaction R01512 (pgk), as in step 3 of reaction sequence 7.
Step 5: 3-Phospho-D-glyceroyl phosphate <=> D-Glyceraldehyde 3-phosphate. Reaction R01061 (CTRC953_02660), as in step 2 of reaction sequence 7.
Step 6: D-Glyceraldehyde 3-phosphate <=> Glycerone phosphate. Reaction R01015 (tpiA), as in step 1 of reaction sequence 7.
Step 7: Glycerone phosphate + D-Glyceraldehyde 3-phosphate <=> D-Fructose 1,6-bisphosphate. Reaction R01068 (CTRC953_01105), as in step 5 of reaction sequence 13.
Step 8: D-Fructose 1,6-bisphosphate <=> D-Fructose 6-phosphate. Reaction R00762. No gene is listed for this step.

Reaction sequence 17 (genes listed for only part of it)
Step 1: D-Glyceraldehyde 3-phosphate + Pyruvate <=> 1-Deoxy-D-xylulose 5-phosphate. Pyruvate + D-Glyceraldehyde 3-phosphate <=> 1-Deoxy-D-xylulose 5-phosphate + CO2 (R05636, EC 2.2.1.7). Catalysed by 1-deoxy-D-xylulose-5-phosphate synthase: CTRC953_01705.
Step 2: 1-Deoxy-D-xylulose 5-phosphate <=> 2-C-Methyl-D-erythritol 4-phosphate. 2-C-Methyl-D-erythritol 4-phosphate + NADP+ <=> 1-Deoxy-D-xylulose 5-phosphate + NADPH + H+ (R05688, EC 1.1.1.267). Catalysed by 1-deoxy-D-xylulose-5-phosphate reductoisomerase: CTRC953_00380.
Step 3: 2-C-Methyl-D-erythritol 4-phosphate <=> 4-(Cytidine 5'-diphospho)-2-C-methyl-D-erythritol. 2-C-Methyl-D-erythritol 4-phosphate + CTP <=> 4-(Cytidine 5'-diphospho)-2-C-methyl-D-erythritol + Diphosphate (R05633, EC 2.7.7.60). Catalysed by 2-C-methyl-D-erythritol 4-phosphate cytidylyltransferase: ispD (CTRC953_02415).
Step 4: 4-(Cytidine 5'-diphospho)-2-C-methyl-D-erythritol <=> 2-Phospho-4-(cytidine 5'-diphospho)-2-C-methyl-D-erythritol. 4-(Cytidine 5'-diphospho)-2-C-methyl-D-erythritol + ATP <=> 2-Phospho-4-(cytidine 5'-diphospho)-2-C-methyl-D-erythritol + ADP (R05634, EC 2.7.1.148). Catalysed by 4-diphosphocytidyl-2-C-methyl-D-erythritol kinase: CTRC953_04245.
Step 5: 2-Phospho-4-(cytidine 5'-diphospho)-2-C-methyl-D-erythritol <=> 2-C-Methyl-D-erythritol 2,4-cyclodiphosphate. 2-Phospho-4-(cytidine 5'-diphospho)-2-C-methyl-D-erythritol <=> 2-C-Methyl-D-erythritol 2,4-cyclodiphosphate + CMP (R05637, EC 4.6.1.12). Catalysed by 2-C-methyl-D-erythritol 2,4-cyclodiphosphate synthase: ispF (CTRC953_02260).
Step 6: 2-C-Methyl-D-erythritol 2,4-cyclodiphosphate <=> 1-Hydroxy-2-methyl-2-butenyl 4-diphosphate. 2-C-Methyl-D-erythritol 2,4-cyclodiphosphate + 2 Reduced ferredoxin <=> 1-Hydroxy-2-methyl-2-butenyl 4-diphosphate + H2O + 2 Oxidized ferredoxin (R08689, EC 1.17.7.1). Catalysed by (E)-4-hydroxy-3-methylbut-2-enyl-diphosphate synthase: CTRC953_00305. Alternatively: 1-Hydroxy-2-methyl-2-butenyl 4-diphosphate + H2O + Oxidized flavodoxin <=> 2-C-Methyl-D-erythritol 2,4-cyclodiphosphate + Reduced flavodoxin (R10859, EC 1.17.7.3). Catalysed by (E)-4-hydroxy-3-methylbut-2-enyl-diphosphate synthase: CTRC953_00305.
Step 7: 1-Hydroxy-2-methyl-2-butenyl 4-diphosphate <=> Isopentenyl diphosphate. 1-Hydroxy-2-methyl-2-butenyl 4-diphosphate + 2 Reduced ferredoxin + 2 H+ <=> Isopentenyl diphosphate + 2 Oxidized ferredoxin + H2O (R05884, EC 1.17.7.4). Catalysed by 4-hydroxy-3-methylbut-2-en-1-yl diphosphate reductase: ispH (CTRC953_04580).
Step 8: Isopentenyl diphosphate <=> Dimethylallyl diphosphate. Reaction R01123. No gene is listed for this step.

Reaction sequence 18 (genes listed for only part of it)
Step 1: Malonyl-[acyl-carrier protein] <=> Malonyl-[acp] methyl ester. Reaction R09543. No gene is listed for this step.
Step 2: Malonyl-[acp] methyl ester <=> 3-Ketoglutaryl-[acp] methyl ester. Malonyl-[acp] methyl ester + Malonyl-[acyl-carrier protein] <=> 3-Ketoglutaryl-[acp] methyl ester + CO2 + Acyl-carrier protein (R10115, EC 2.3.1.179). Catalysed by 3-oxoacyl-[acyl-carrier-protein] synthase II: CTRC953_04065.
Step 3: 3-Ketoglutaryl-[acp] methyl ester <=> 3-Hydroxyglutaryl-[acp] methyl ester. 3-Ketoglutaryl-[acp] methyl ester + NADPH + H+ <=> 3-Hydroxyglutaryl-[acp] methyl ester + NADP+ (R10116, EC 1.1.1.100). Catalysed by 3-oxoacyl-[acyl-carrier protein] reductase: fabG.
Step 4: 3-Hydroxyglutaryl-[acp] methyl ester <=> Enoylglutaryl-[acp] methyl ester. 3-Hydroxyglutaryl-[acp] methyl ester <=> Enoylglutaryl-[acp] methyl ester + H2O (R10117, EC 4.2.1.59). Catalysed by 3-hydroxyacyl-[acyl-carrier-protein] dehydratase: fabZ.
Step 5: Enoylglutaryl-[acp] methyl ester <=> Glutaryl-[acp] methyl ester. Enoylglutaryl-[acp] methyl ester + NADPH + H+ <=> Glutaryl-[acp] methyl ester + NADP+ (R10118, EC 1.3.1.10). Catalysed by enoyl-[acyl-carrier protein] reductase I: CTRC953_00540.
Step 6: Glutaryl-[acp] methyl ester <=> 3-Ketopimeloyl-[acp] methyl ester. Glutaryl-[acp] methyl ester + Malonyl-[acyl-carrier protein] <=> 3-Ketopimeloyl-[acp] methyl ester + CO2 + Acyl-carrier protein (R10119, EC 2.3.1.179). Catalysed by 3-oxoacyl-[acyl-carrier-protein] synthase II: CTRC953_04065.
Step 7: 3-Ketopimeloyl-[acp] methyl ester <=> 3-Hydroxypimeloyl-[acp] methyl ester. 3-Ketopimeloyl-[acp] methyl ester + NADPH + H+ <=> 3-Hydroxypimeloyl-[acp] methyl ester + NADP+ (R10120, EC 1.1.1.100). Catalysed by 3-oxoacyl-[acyl-carrier protein] reductase: fabG.
Step 8: 3-Hydroxypimeloyl-[acp] methyl ester <=> Enoylpimeloyl-[acp] methyl ester. 3-Hydroxypimeloyl-[acp] methyl ester <=> Enoylpimeloyl-[acp] methyl ester + H2O (R10121, EC 4.2.1.59). Catalysed by 3-hydroxyacyl-[acyl-carrier-protein] dehydratase: fabZ.
Step 9: Enoylpimeloyl-[acp] methyl ester <=> Pimeloyl-[acyl-carrier protein] methyl ester. Enoylpimeloyl-[acp] methyl ester + NADPH + H+ <=> Pimeloyl-[acyl-carrier protein] methyl ester + NADP+ (R10122, EC 1.3.1.10). Catalysed by enoyl-[acyl-carrier protein] reductase I: CTRC953_00540.
Step 10: Pimeloyl-[acyl-carrier protein] methyl ester <=> Pimeloyl-[acyl-carrier protein]. Reaction R09725. No gene is listed for this step.

Reaction sequence 19 (genes listed for only part of it)
Step 1: L-Glutamyl-tRNA(Glu) <=> (S)-4-Amino-5-oxopentanoate. Reaction R04109 (hemA), as in step 2 of reaction sequence 3.
Step 2: (S)-4-Amino-5-oxopentanoate <=> 5-Aminolevulinate. Reaction R02272 (CTRC953_01080), as in step 3 of reaction sequence 3.
Step 3: 5-Aminolevulinate <=> Porphobilinogen. Reaction R00036 (CTRC953_03330), as in step 4 of reaction sequence 3.
Step 4: Porphobilinogen <=> Hydroxymethylbilane. Reaction R00084 (CTRC953_01535), as in step 5 of reaction sequence 3.
Step 5: Hydroxymethylbilane <=> Uroporphyrinogen III. Reaction R03165 (hemD), as in step 6 of reaction sequence 3.
Step 6: Uroporphyrinogen III <=> Coproporphyrinogen III. Reaction R03197 (hemE), as in step 7 of reaction sequence 3.
Step 7: Coproporphyrinogen III <=> Coproporphyrin III. Coproporphyrinogen III + 3 Oxygen <=> Coproporphyrin III + 3 Hydrogen peroxide (R04178, EC 1.3.3.15). Catalysed by protoporphyrinogen/coproporphyrinogen III oxidase: CTRC953_03930.
Step 8: Coproporphyrin III <=> Fe-coproporphyrin III. Fe-coproporphyrin III + 2 H+ <=> Coproporphyrin III + Fe2+ (R11329, EC 4.99.1.9). Catalysed by protoporphyrin/coproporphyrin ferrochelatase: hemH.
Step 9: Fe-coproporphyrin III <=> Heme. Reaction R11522. No gene is listed for this step.

Reaction sequence 20 (genes listed for only part of it)
Step 1: L-Aspartate <=> 4-Phospho-L-aspartate. ATP + L-Aspartate <=> ADP + 4-Phospho-L-aspartate (R00480, EC 2.7.2.4). Catalysed by aspartate kinase: CTRC953_01880.
Step 2: 4-Phospho-L-aspartate <=> L-Aspartate 4-semialdehyde. L-Aspartate 4-semialdehyde + Orthophosphate + NADP+ <=> 4-Phospho-L-aspartate + NADPH + H+ (R02291, EC 1.2.1.11). Catalysed by aspartate-semialdehyde dehydrogenase: CTRC953_01885.
Step 3: L-Aspartate 4-semialdehyde <=> (2S,4S)-4-Hydroxy-2,3,4,5-tetrahydrodipicolinate. L-Aspartate 4-semialdehyde + Pyruvate <=> (2S,4S)-4-Hydroxy-2,3,4,5-tetrahydrodipicolinate + H2O (R10147, EC 4.3.3.7). Catalysed by 4-hydroxy-tetrahydrodipicolinate synthase: CTRC953_01875.
Step 4: (2S,4S)-4-Hydroxy-2,3,4,5-tetrahydrodipicolinate <=> 2,3,4,5-Tetrahydrodipicolinate. 2,3,4,5-Tetrahydrodipicolinate + NAD+ + H2O <=> (2S,4S)-4-Hydroxy-2,3,4,5-tetrahydrodipicolinate + NADH + H+ (R04198, EC 1.17.1.8). Catalysed by 4-hydroxy-tetrahydrodipicolinate reductase: CTRC953_01890. Alternatively: 2,3,4,5-Tetrahydrodipicolinate + NADP+ + H2O <=> (2S,4S)-4-Hydroxy-2,3,4,5-tetrahydrodipicolinate + NADPH + H+ (R04199, EC 1.17.1.8). Catalysed by 4-hydroxy-tetrahydrodipicolinate reductase: CTRC953_01890.
Step 5: 2,3,4,5-Tetrahydrodipicolinate <=> LL-2,6-Diaminoheptanedioate. LL-2,6-Diaminoheptanedioate + 2-Oxoglutarate <=> 2,3,4,5-Tetrahydrodipicolinate + L-Glutamate + H2O (R07613, EC 2.6.1.83). Catalysed by LL-diaminopimelate aminotransferase: CTRC953_02025.
Step 6: LL-2,6-Diaminoheptanedioate <=> meso-2,6-Diaminoheptanedioate (R02735, EC 5.1.1.7). Catalysed by diaminopimelate epimerase: dapF (CTRC953_02235).
Step 7: meso-2,6-Diaminoheptanedioate <=> L-Lysine. Reaction R00451. No gene is listed for this step.

Reaction sequence 21
Step 1: D-Fructose 6-phosphate <=> D-Glucosamine 6-phosphate. Reaction R00768 (CTRC953_04330), as in step 1 of reaction sequence 10.
Step 2: D-Glucosamine 6-phosphate <=> alpha-D-Glucosamine 1-phosphate. Reaction R02060 (glmM), as in step 2 of reaction sequence 10.
Step 3: alpha-D-Glucosamine 1-phosphate <=> N-Acetyl-alpha-D-glucosamine 1-phosphate. Reaction R05332 (CTRC953_03305), as in step 3 of reaction sequence 10.
Step 4: N-Acetyl-alpha-D-glucosamine 1-phosphate <=> UDP-N-acetyl-alpha-D-glucosamine. Reaction R00416 (CTRC953_03770), as in step 4 of reaction sequence 10.
Step 5: UDP-N-acetyl-alpha-D-glucosamine <=> UDP-N-acetyl-3-(1-carboxyvinyl)-D-glucosamine. Phosphoenolpyruvate + UDP-N-acetyl-alpha-D-glucosamine <=> UDP-N-acetyl-3-(1-carboxyvinyl)-D-glucosamine + Orthophosphate (R00660, EC 2.5.1.7). Catalysed by UDP-N-acetylglucosamine 1-carboxyvinyltransferase: CTRC953_02380.
Step 6: UDP-N-acetyl-3-(1-carboxyvinyl)-D-glucosamine <=> UDP-N-acetylmuramate. UDP-N-acetylmuramate + NAD+ <=> UDP-N-acetyl-3-(1-carboxyvinyl)-D-glucosamine + NADH + H+ (R03191, EC 1.3.1.98). Catalysed by UDP-N-acetylmuramate dehydrogenase: murB (CTRC953_04410). Alternatively: UDP-N-acetylmuramate + NADP+ <=> UDP-N-acetyl-3-(1-carboxyvinyl)-D-glucosamine + NADPH + H+ (R03192, EC 1.3.1.98). Catalysed by UDP-N-acetylmuramate dehydrogenase: murB.

Reaction sequence 22 (genes listed for only part of it)
Step 1: UDP <=> dUDP. Reaction R02018 (CTRC953_04390, CTRC953_04395), as in step 7 of reaction sequence 5.
Step 2: dUDP <=> dUTP. Reaction R02331 (ndk), as in step 8 of reaction sequence 5.
Step 3: dUTP <=> dUMP. dUTP + H2O <=> dUMP + Diphosphate (R02100, EC 3.6.1.23). Catalysed by dUTP diphosphatase: dut (CTRC953_01500).
Step 4: dUMP <=> dTMP. Reaction R02101 or R06613. No gene is listed for this step.
Step 5: dTMP <=> dTDP. ATP + dTMP <=> ADP + dTDP (R02094, EC 2.7.4.9). Catalysed by dTMP kinase: tmk (CTRC953_00970).
Step 6: dTDP <=> dTTP. ATP + dTDP <=> ADP + dTTP (R02093, EC 2.7.4.6). Catalysed by nucleoside-diphosphate kinase: ndk.

Reaction sequence 23 (genes listed for only part of it)
Step 1: 2-Oxoglutarate + Enzyme N6-(lipoyl)lysine => [Dihydrolipoyllysine-residue succinyltransferase] S-succinyldihydrolipoyllysine. 2-Oxoglutarate + Thiamin diphosphate <=> 3-Carboxy-1-hydroxypropyl-ThPP + CO2 (R00621, EC 1.2.4.2). Catalysed by 2-oxoglutarate dehydrogenase E1 component: sucA (CTRC953_00290). Then: 3-Carboxy-1-hydroxypropyl-ThPP + Enzyme N6-(lipoyl)lysine <=> [Dihydrolipoyllysine-residue succinyltransferase] S-succinyldihydrolipoyllysine + Thiamin diphosphate (R03316, EC 1.2.4.2). Catalysed by 2-oxoglutarate dehydrogenase E1 component: sucA. Alternatively: 2-Oxoglutarate + Enzyme N6-(lipoyl)lysine <=> [Dihydrolipoyllysine-residue succinyltransferase] S-succinyldihydrolipoyllysine + CO2 (R01700, EC 1.2.4.2). Catalysed by 2-oxoglutarate dehydrogenase E1 component: sucA.
Step 2: [Dihydrolipoyllysine-residue succinyltransferase] S-succinyldihydrolipoyllysine => Succinyl-CoA + Enzyme N6-(dihydrolipoyl)lysine. Succinyl-CoA + Enzyme N6-(dihydrolipoyl)lysine <=> CoA + [Dihydrolipoyllysine-residue succinyltransferase] S-succinyldihydrolipoyllysine (R02570, EC 2.3.1.61). Catalysed by 2-oxoglutarate dehydrogenase E2 component (dihydrolipoamide succinyltransferase): CTRC953_00295, CTRC953_02075.
Step 3: Enzyme N6-(dihydrolipoyl)lysine <=> Enzyme N6-(lipoyl)lysine. Enzyme N6-(dihydrolipoyl)lysine + NAD+ <=> Enzyme N6-(lipoyl)lysine + NADH + H+ (R07618, EC 1.8.1.4). Catalysed by dihydrolipoyl dehydrogenase: CTRC953_02930.
Step 4: Succinyl-CoA <=> Succinate. ATP + Succinate + CoA <=> ADP + Orthophosphate + Succinyl-CoA (R00405, EC 6.2.1.5). Catalysed by succinyl-CoA synthetase alpha subunit: CTRC953_04365; succinyl-CoA synthetase beta subunit: sucC (CTRC953_04360).
Step 5: Succinate <=> Fumarate. Quinone + Succinate <=> Hydroquinone + Fumarate (R02164, EC 1.3.5.1). Catalysed by succinate dehydrogenase flavoprotein subunit: sdhA (CTRC953_03105); succinate dehydrogenase iron-sulfur subunit: sdhB (CTRC953_03100); succinate dehydrogenase cytochrome b subunit: CTRC953_03110.
Step 6: Fumarate <=> (S)-Malate. Reaction R01082. No gene is listed for this step.
Step 7: (S)-Malate <=> Oxaloacetate. (S)-Malate + NAD+ <=> Oxaloacetate + NADH + H+ (R00342, EC 1.1.1.37). Catalysed by malate dehydrogenase: CTRC953_01950.

Reaction sequence 24 (genes listed for only part of it)
Step 1: AMP <=> IMP. Reaction R00181. No gene is listed for this step.
Step 2: IMP <=> Inosine. IMP + H2O <=> Inosine + Orthophosphate (R01126, EC 3.1.3.5). Catalysed by 5'/3'-nucleotidase: surE (CTRC953_01120).
Step 3: From the substrate of step 1: AMP <=> Adenosine. AMP + H2O <=> Adenosine + Orthophosphate (R00183, EC 3.1.3.5). Catalysed by 5'/3'-nucleotidase: surE.
Step 4: Adenosine <=> Inosine. Adenosine + H2O <=> Inosine + Ammonia (R01560, EC 3.5.4.4). Catalysed by purine-nucleoside/S-methyl-5'-thioadenosine phosphorylase / adenosine deaminase: CTRC953_00300.
Step 5: Inosine <=> Hypoxanthine. Inosine + Orthophosphate <=> Hypoxanthine + alpha-D-Ribose 1-phosphate (R01863, EC 2.4.2.1). Catalysed by purine-nucleoside/S-methyl-5'-thioadenosine phosphorylase / adenosine deaminase: CTRC953_00300.
Step 6: Hypoxanthine <=> Xanthine. Reaction R01768 or R01769. No gene is listed for this step.
Step 7: Xanthine <=> Urate. Reaction R02103 or R02107. No gene is listed for this step.

Reaction sequence 25
Step 1: Dimethylallyl diphosphate + Isopentenyl diphosphate <=> Geranyl diphosphate. Dimethylallyl diphosphate + Isopentenyl diphosphate <=> Diphosphate + Geranyl diphosphate (R01658, EC 2.5.1.1). Catalysed by geranylgeranyl diphosphate synthase, type II: CTRC953_03300.
Step 2: Geranyl diphosphate + Isopentenyl diphosphate <=> trans,trans-Farnesyl diphosphate. Geranyl diphosphate + Isopentenyl diphosphate <=> Diphosphate + trans,trans-Farnesyl diphosphate (R02003, EC 2.5.1.10). Catalysed by geranylgeranyl diphosphate synthase, type II: CTRC953_03300.
Step 3: trans,trans-Farnesyl diphosphate + Isopentenyl diphosphate <=> Geranylgeranyl diphosphate. trans,trans-Farnesyl diphosphate + Isopentenyl diphosphate <=> Diphosphate + Geranylgeranyl diphosphate (R02061, EC 2.5.1.29). Catalysed by geranylgeranyl diphosphate synthase, type II: CTRC953_03300.

Reaction sequence 26 (genes listed for only part of it)
Step 1: D-Ribulose 5-phosphate <=> D-Arabinose 5-phosphate. D-Arabinose 5-phosphate <=> D-Ribulose 5-phosphate (R01530, EC 5.3.1.13). Catalysed by arabinose-5-phosphate isomerase: CTRC953_02070.
Step 2: D-Arabinose 5-phosphate <=> 3-Deoxy-D-manno-octulosonate 8-phosphate. 3-Deoxy-D-manno-octulosonate 8-phosphate + Orthophosphate <=> Phosphoenolpyruvate + D-Arabinose 5-phosphate + H2O (R03254, EC 2.5.1.55). Catalysed by 2-dehydro-3-deoxyphosphooctonate aldolase (KDO 8-P synthase): CTRC953_03450.
Step 3: 3-Deoxy-D-manno-octulosonate 8-phosphate <=> 3-Deoxy-D-manno-octulosonate. Reaction R03350. No gene is listed for this step.
Step 4: 3-Deoxy-D-manno-octulosonate <=> CMP-3-deoxy-D-manno-octulosonate. CTP + 3-Deoxy-D-manno-octulosonate <=> Diphosphate + CMP-3-deoxy-D-manno-octulosonate (R03351, EC 2.7.7.38). Catalysed by 3-deoxy-manno-octulosonate cytidylyltransferase (CMP-KDO synthetase): CTRC953_00940.

Reaction sequence 27 (genes listed for only part of it)
Step 1: Tetrahydrofolate <=> 5,10-Methylenetetrahydrofolate. 5,10-Methylenetetrahydrofolate + Glycine + H2O <=> Tetrahydrofolate + L-Serine (R00945, EC 2.1.2.1). Catalysed by glycine hydroxymethyltransferase: CTRC953_02245.
Step 2: 5,10-Methylenetetrahydrofolate <=> 5,10-Methenyltetrahydrofolate. 5,10-Methylenetetrahydrofolate + NADP+ <=> 5,10-Methenyltetrahydrofolate + NADPH (R01220, EC 1.5.1.5). Catalysed by methylenetetrahydrofolate dehydrogenase (NADP+) / methenyltetrahydrofolate cyclohydrolase: CTRC953_00415.
Step 3: 5,10-Methenyltetrahydrofolate <=> 10-Formyltetrahydrofolate. 5,10-Methenyltetrahydrofolate + H2O <=> 10-Formyltetrahydrofolate + H+ (R01655, EC 3.5.4.9). Catalysed by methylenetetrahydrofolate dehydrogenase (NADP+) / methenyltetrahydrofolate cyclohydrolase: CTRC953_00415.
Step 4: 10-Formyltetrahydrofolate <=> Tetrahydrofolate. Reaction R00943. No gene is listed for this step.

Reaction sequence 28 (genes listed for only part of it)
Step 1: IMP <=> N6-(1,2-Dicarboxyethyl)-AMP. Reaction R01135. No gene is listed for this step.
Step 2: N6-(1,2-Dicarboxyethyl)-AMP <=> AMP. Reaction R01083. No gene is listed for this step.
Step 3: AMP <=> ADP. ATP + AMP <=> 2 ADP (R00127, EC 2.7.4.3). Catalysed by adenylate kinase: adk (CTRC953_00670).
Step 4: ADP <=> ATP. ATP + NDP <=> ADP + Nucleoside triphosphate (R00331, EC 2.7.4.6). Catalysed by nucleoside-diphosphate kinase: ndk.

Reaction sequence 29 (genes listed for only part of it)
Step 1: IMP <=> Xanthosine 5'-phosphate. Reaction R01130. No gene is listed for this step.
Step 2: Xanthosine 5'-phosphate <=> GMP. Reaction R01230 or R01231. No gene is listed for this step.
Step 3: GMP <=> GDP. ATP + GMP <=> ADP + GDP (R00332, EC 2.7.4.8). Catalysed by guanylate kinase: gmk (CTRC953_00160).
Step 4: GDP <=> GTP. ATP + GDP <=> ADP + GTP (R00330, EC 2.7.4.6). Catalysed by nucleoside-diphosphate kinase: ndk.

Reaction sequence 30 (genes listed for only part of it)
Step 1: sn-Glycerol 3-phosphate <=> 1-Acyl-sn-glycerol 3-phosphate. sn-Glycerol 3-phosphate + Acyl-CoA <=> 1-Acyl-sn-glycerol 3-phosphate + CoA (R00851, EC 2.3.1.15). Catalysed by glycerol-3-phosphate O-acyltransferase: CTRC953_04265.
Step 2: 1-Acyl-sn-glycerol 3-phosphate <=> Phosphatidate. Phosphatidate + CoA <=> 1-Acyl-sn-glycerol 3-phosphate + Acyl-CoA (R02241, EC 2.3.1.51). Catalysed by 1-acyl-sn-glycerol-3-phosphate acyltransferase: CTRC953_02370, CTRC953_04090.
Step 3: Phosphatidate <=> 1,2-Diacyl-sn-glycerol. Reaction R02239. No gene is listed for this step.
Step 4: 1,2-Diacyl-sn-glycerol <=> Triacylglycerol. Reaction R02251. No gene is listed for this step.

Reaction sequence 31 (genes listed for only part of it)
Step 1: Octanoyl-[acp] <=> [Lipoyl-carrier protein E2]-N6-octanoyl-L-lysine. Reaction R12427. No gene is listed for this step.
Step 2: [Lipoyl-carrier protein E2]-N6-octanoyl-L-lysine <=> Enzyme N6-(dihydrolipoyl)lysine. [Lipoyl-carrier protein E2]-N6-octanoyl-L-lysine + [Fe-S] cluster scaffold protein carrying a [4Fe-4S]2+ cluster + 2 S-Adenosyl-L-methionine + 2 Reduced [2Fe-2S] ferredoxin + 8 H+ <=> Enzyme N6-(dihydrolipoyl)lysine + [Fe-S] cluster scaffold protein + 2 Hydrogen sulfide + 4 Fe2+ + 2 L-Methionine + 2 5'-Deoxyadenosine + 2 Oxidized [2Fe-2S] ferredoxin (R12423, EC 2.8.1.8). Catalysed by lipoyl synthase: CTRC953_02935.
Step 3: From the substrate of step 1: Octanoyl-[acp] <=> [Glycine cleavage system H]-N6-octanoyl-L-lysine. Reaction R12428. No gene is listed for this step.
Step 4: [Glycine cleavage system H]-N6-octanoyl-L-lysine <=> Dihydrolipoylprotein. [Glycine cleavage system H]-N6-octanoyl-L-lysine + [Fe-S] cluster scaffold protein carrying a [4Fe-4S]2+ cluster + 2 S-Adenosyl-L-methionine + 2 Reduced [2Fe-2S] ferredoxin + 8 H+ <=> Dihydrolipoylprotein + [Fe-S] cluster scaffold protein + 2 Hydrogen sulfide + 4 Fe2+ + 2 L-Methionine + 2 5'-Deoxyadenosine + 2 Oxidized [2Fe-2S] ferredoxin (R12424, EC 2.8.1.8). Catalysed by lipoyl synthase: CTRC953_02935.

Reaction sequence 32 (genes listed for only part of it)
Step 1: GMP <=> Guanosine. GMP + H2O <=> Guanosine + Orthophosphate (R01227, EC 3.1.3.5). Catalysed by 5'/3'-nucleotidase: surE.
Step 2: Guanosine <=> Guanine. Guanosine + Orthophosphate <=> Guanine + alpha-D-Ribose 1-phosphate (R02147, EC 2.4.2.1). Catalysed by purine-nucleoside/S-methyl-5'-thioadenosine phosphorylase / adenosine deaminase: CTRC953_00300.
Step 3: Guanine <=> Xanthine. Reaction R01676. No gene is listed for this step.
Step 4: Xanthine <=> Urate. Reaction R02103 or R02107. No gene is listed for this step.

Further reactions
- 5'-Methylthioadenosine <=> S-Methyl-5-thio-D-ribose 1-phosphate. 5'-Methylthioadenosine + Orthophosphate <=> Adenine + S-Methyl-5-thio-D-ribose 1-phosphate (R01402, EC 2.4.2.28). Catalysed by purine-nucleoside/S-methyl-5'-thioadenosine phosphorylase / adenosine deaminase: CTRC953_00300.
- trans-Anhydromevalonate 5-phosphate <=> Isopentenyl phosphate. trans-Anhydromevalonate 5-phosphate <=> Isopentenyl phosphate + CO2 (R12895, EC 4.1.1.126). Catalysed by flavin prenyltransferase: CTRC953_01130.
- D-Fructose 6-phosphate <=> D-Fructose 1,6-bisphosphate. ATP + D-Fructose 6-phosphate <=> ADP + D-Fructose 1,6-bisphosphate (R00756, EC 2.7.1.11). Catalysed by 6-phosphofructokinase 1: CTRC953_01055.
- Glycine <=> Ammonia. Glycine + Tetrahydrofolate + NAD+ <=> 5,10-Methylenetetrahydrofolate + Ammonia + CO2 + NADH + H+ (R01221, EC 1.4.1.27). Catalysed by dihydrolipoyl dehydrogenase: CTRC953_02930; glycine cleavage system H protein: CTRC953_01445.
- Demethylmenaquinol <=> Menaquinol. Demethylmenaquinol + S-Adenosyl-L-methionine <=> Menaquinol + S-Adenosyl-L-homocysteine (R09736, EC 2.1.1.163). Catalysed by demethylmenaquinone methyltransferase / 2-methoxy-6-polyprenyl-1,4-benzoquinol methylase: ubiE (CTRC953_02225).
- 4-Hydroxybenzoate + all-trans-Polyprenyl diphosphate <=> 4-Hydroxy-3-polyprenylbenzoate. all-trans-Polyprenyl diphosphate + 4-Hydroxybenzoate <=> 4-Hydroxy-3-polyprenylbenzoate + Diphosphate (R05000, EC 2.5.1.39). Catalysed by 4-hydroxybenzoate polyprenyltransferase: ubiA (CTRC953_01125).
- 4-Hydroxy-3-polyprenylbenzoate <=> 2-Polyprenylphenol. 2-Polyprenylphenol + CO2 <=> 4-Hydroxy-3-polyprenylbenzoate (R04985, EC 4.1.1.98). Catalysed by flavin prenyltransferase: CTRC953_01130.
- 2-Methoxy-6-all-trans-polyprenyl-1,4-benzoquinol <=> 5-Methoxy-2-methyl-3-(all-trans-polyprenyl)benzene-1,4-diol. S-Adenosyl-L-methionine + 2-Methoxy-6-all-trans-polyprenyl-1,4-benzoquinol <=> S-Adenosyl-L-homocysteine + 5-Methoxy-2-methyl-3-(all-trans-polyprenyl)benzene-1,4-diol (R09737, EC 2.1.1.201). Catalysed by demethylmenaquinone methyltransferase / 2-methoxy-6-polyprenyl-1,4-benzoquinol methylase: ubiE.
- 4-Methyl-2-oxopentanoate + Thiamin diphosphate <=> 3-Methyl-1-hydroxybutyl-ThPP + CO2 (R07601, EC 1.2.4.4). Catalysed by 2-oxoisovalerate dehydrogenase E1 component: CTRC953_01755.
- 3-Methyl-1-hydroxybutyl-ThPP + Enzyme N6-(lipoyl)lysine <=> [Dihydrolipoyllysine-residue (2-methylpropanoyl)transferase] S-(3-methylbutanoyl)dihydrolipoyllysine + Thiamin diphosphate (R07602, EC 1.2.4.4). Catalysed by 2-oxoisovalerate dehydrogenase E1 component: CTRC953_01755.
- D-Mannose 6-phosphate <=> D-Mannose 1-phosphate (R01818, EC 5.4.2.8). Catalysed by phosphomannomutase: CTRC953_01515.
- Oxaloacetate <=> L-Aspartate. L-Aspartate + 2-Oxoglutarate <=> Oxaloacetate + L-Glutamate (R00355, EC 2.6.1.1). Catalysed by aspartate aminotransferase: CTRC953_03350.
- Anthraniloyl-CoA <=> 2-Methylquinolin-4-ol. Anthraniloyl-CoA + 2 Malonyl-CoA <=> 2-Methylquinolin-4-ol + 3 CO2 + 3 CoA (R12049, EC 2.3.1.-). Catalysed by acyl carrier protein: acpP (CTRC953_01215).
- Indoleglycerol phosphate <=> Indole. Indoleglycerol phosphate <=> Indole + D-Glyceraldehyde 3-phosphate (R02340, EC 4.2.1.20). Catalysed by tryptophan synthase alpha chain: CTRC953_00885; tryptophan synthase beta chain: CTRC953_00880.
- Pimeloyl-[acyl-carrier protein] <=> 8-Amino-7-oxononanoate. Pimeloyl-[acyl-carrier protein] + L-Alanine <=> 8-Amino-7-oxononanoate + Acyl-carrier protein + CO2 (R10124, EC 2.3.1.47). Catalysed by 8-amino-7-oxononanoate synthase: CTRC953_04100.
- Pimeloyl-CoA <=> 8-Amino-7-oxononanoate. Pimeloyl-CoA + L-Alanine <=> 8-Amino-7-oxononanoate + CoA + CO2 (R03210, EC 2.3.1.47). Catalysed by 8-amino-7-oxononanoate synthase: CTRC953_04100.
- Starch <=> Maltodextrin. Starch + n H2O <=> (n+1) Maltodextrin (R11261, EC 3.2.1.68). Catalysed by isoamylase: CTRC953_00220.
- 3-[(1-Carboxyvinyl)oxy]benzoate <=> 6-Amino-6-deoxyfutalosine. S-Adenosyl-L-methionine + 3-[(1-Carboxyvinyl)oxy]benzoate + H2O <=> 6-Amino-6-deoxyfutalosine + L-Methionine + HCO3- (R10667, EC 2.5.1.120). Catalysed by aminodeoxyfutalosine synthase: CTRC953_02215.
- Dehypoxanthine futalosine <=> Cyclic dehypoxanthine futalosine. Dehypoxanthine futalosine + S-Adenosyl-L-methionine <=> Cyclic dehypoxanthine futalosine + 5'-Deoxyadenosine + L-Methionine (R08588, EC 1.21.98.1). Catalysed by cyclic dehypoxanthinyl futalosine synthase: CTRC953_04050.

The pathway described above: Metabolic pathways - Chlamydia trachomatis RC-J/953
KEGG pathway cthj01100
